One subsystem of SRR9219983.asm1 (Gibbons-Lab/2021_microbiome_course_data), a genome-scale metabolic model of an organism or community that the file does not name: 17 reactions and 33 genes.
The model file names no subsystems; reactions are grouped by the subsystem or pathway that their identifiers have in BiGG, VMH, KEGG or MetaCyc, so a group may be only a fragment of its pathway.

1. Aminopropanol dehydrogenase reversible, EC 1.1.1.75, 2.3.1.37
   Aminoacetone + H+ + NADH ⇌ 1-Aminopropan-2-ol + NAD+  (cytosol)
   Genes: k141_39_50
   Rhea 16517, 16518; KEGG R03759; MetaNetX MNXR95894

2. Aspartate kinase, EC 2.7.2.4
   L-Aspartate + ATP ⇌ 4-Phospho-L-aspartate + ADP  (cytosol)
   Genes: k141_160_1 or k141_172_22 or k141_204_64 or k141_247_34
   Rhea 23776, 23777; KEGG R00480; MetaNetX MNXR96085

3. Aspartate-semialdehyde dehydrogenase, EC 1.2.1.11
   L-Aspartate 4-semialdehyde + NADP+ + Phosphate ⇌ 4-Phospho-L-aspartate + H+ + NADPH  (cytosol)
   Genes: k141_168_41 or k141_89_34
   Rhea 24284, 24285; KEGG R02291; MetaNetX MNXR96039

4. L-allo-threonine dehydrogenase, EC 1.1.1.381
   L-Allo-threonine + NADP+ ⇌ L-2-Amino-3-oxobutanoate + H+ + NADPH  (cytosol)
   Genes: k141_100_2 or k141_116_31 or k141_167_20
   Rhea 30055, 30056; KEGG R10851; MetaNetX MNXR96121

5. Homoserine dehydrogenase (NADPH), EC 1.1.1.3
   L-Homoserine + NADP+ ⇌ L-Aspartate 4-semialdehyde + H+ + NADPH  (cytosol)
   Genes: k141_204_64
   Rhea 15761, 15762; KEGG R01775; MetaNetX MNXR100734

6. Dihydrodipicolinate synthase
   L-Aspartate 4-semialdehyde + Pyruvate → 2,3-Dihydrodipicolinate + 2 H2O + H+  (cytosol)
   Genes: k141_122_121 or k141_168_40 or k141_226_104 or k141_73_3
   Rhea 14845, 14846; MetaNetX MNXR125801

7. Dihydrodipicolinate reductase (NADPH), EC 1.3.1.26
   2,3-Dihydrodipicolinate + H+ + NADPH → NADP+ + 2,3,4,5-Tetrahydrodipicolinate  (cytosol)
   Genes: k141_149_30 or k141_168_39
   MetaNetX MNXR134418

8. Tetrahydrodipicolinate succinylase, EC 2.3.1.117
   H2O + Succinyl-CoA + 2,3,4,5-Tetrahydrodipicolinate → CoA + N-Succinyl-2-L-amino-6-oxoheptanedioate  (cytosol)
   Genes: k141_168_35
   Rhea 17325, 17326; KEGG R04365; MetaNetX MNXR104806

9. Succinyldiaminopimelate transaminase, EC 2.6.1.17
   2-Oxoglutarate + N-Succinyl-LL-2,6-diaminoheptanedioate ⇌ L-Glutamate + N-Succinyl-2-L-amino-6-oxoheptanedioate  (cytosol)
   Genes: k141_161_15 or k141_167_67 or k141_168_36 or k141_188_3 or k141_75_33 or k141_89_60
   Rhea 11960, 11961; KEGG R04475; MetaNetX MNXR104301

10. Homoserine kinase, EC 2.7.1.39
   ATP + L-Homoserine → ADP + H+ + O-Phospho-L-homoserine  (cytosol)
   Genes: k141_157_67
   Rhea 13985, 13986; KEGG R01771; MetaNetX MNXR100737

11. Threonine synthase, EC 4.2.3.1
   H2O + O-Phospho-L-homoserine → Phosphate + L-Threonine  (cytosol)
   Genes: k141_157_66
   Rhea 10840, 10841; KEGG R01466; MetaNetX MNXR104846

12. Threonine aldolase, EC 4.1.2.48, 4.1.2.5
   L-Threonine → Acetaldehyde + Glycine  (cytosol)
   Genes: k141_161_9 or k141_6_85
   Rhea 19625, 19626; KEGG R00751; MetaNetX MNXR104833

13. Succinyl-diaminopimelate desuccinylase, EC 3.5.1.18
   H2O + N-Succinyl-LL-2,6-diaminoheptanedioate → LL-2,6-Diaminoheptanedioate + Succinate  (cytosol)
   Genes: k141_11_27
   Rhea 22608, 22609; KEGG R02734; MetaNetX MNXR104300

14. Diaminopimelate epimerase, EC 5.1.1.7
   LL-2,6-Diaminoheptanedioate ⇌ Meso-2,6-Diaminoheptanedioate  (cytosol)
   Genes: k141_204_113 or k141_39_44
   Rhea 15393, 15394; KEGG R02735; MetaNetX MNXR97143

15. Diaminopimelate decarboxylase, EC 4.1.1.20
   Meso-2,6-Diaminoheptanedioate + H+ → CO2 + L-Lysine  (cytosol)
   Genes: k141_122_110
   Rhea 15101, 15102; KEGG R00451; MetaNetX MNXR97141

16. Lysine decarboxylase, EC 4.1.1.18
   H+ + L-Lysine → 1,5-Diaminopentane + CO2  (cytosol)
   Genes: k141_150_38 or k141_161_10
   Rhea 22352, 22353; KEGG R00462; MetaNetX MNXR101256

17. L-allo-Threonine Aldolase
   L-Allo-threonine → Acetaldehyde + Glycine  (cytosol)
   Genes: k141_161_9 or k141_6_85

Genes: k141_39_50, k141_168_41, k141_89_34, k141_160_1, k141_172_22, k141_204_64, k141_247_34, k141_100_2, k141_116_31, k141_167_20, k141_122_110, k141_204_113, k141_39_44, k141_149_30, k141_168_39, k141_122_121, k141_168_40, k141_226_104, k141_73_3, k141_157_67, k141_150_38, k141_161_10, k141_11_27, k141_161_15, k141_167_67, k141_168_36, k141_188_3, k141_75_33, k141_89_60, k141_168_35, k141_161_9, k141_6_85, k141_157_66

Subsystem: Threonine and Lysine Metabolism